One subsystem of UTI89 (PaulineGHG/aucomana), a genome-scale metabolic model of an organism or community that the file does not name: 5 reactions and 12 genes.

1. putative NAGC-like transcriptional regulator
   D-glucopyranose + ATP -> D-glucopyranose 6-phosphate + ADP + H+  (cytosol)
   Genes: (UTI89_C1781) or (UTI89_C1247) or (UTI89_C2720) or (UTI89_C0670) or (UTI89_C1393) or (UTI89_C1392) or (UTI89_C3652)

2. phosphoglucomutase
   α-D-glucopyranose 1-phosphate <-> D-glucopyranose 6-phosphate  (cytosol)
   Genes: (UTI89_C0693) or (UTI89_C3608)

3. maltodextrin phosphorylase
   phosphate + a glycogen -> an α-limit dextrin + α-D-glucopyranose 1-phosphate  (cytosol)
   Genes: (UTI89_C3937) or (UTI89_C3918)

4. 4-alpha-glucanotransferase
   an α-limit dextrin -> a debranched α-limit dextrin  (cytosol)
   Genes: UTI89_C3917

5. maltodextrin phosphorylase
   a debranched α-limit dextrin + phosphate -> α-D-glucopyranose 1-phosphate  (cytosol)
   Genes: (UTI89_C3937) or (UTI89_C3918)

Subsystem: glycogen degradation II